Path2Models BMID000000140566: Indole alkaloid biosynthesis
Organism: Bos taurus
1 reaction and 2 genes.
The model assigns no subsystems; reactions are grouped by the KEGG pathway of their KEGG reaction, so a group may be only a fragment of its pathway. Arrows are two-way because the pipeline did not curate directions.

- H(+) + L-tryptophan zwitterion <=> CO(2) + tryptaminium in the intracellular. L-Tryptophan decarboxy-lyase (EC 4.1.1.28), encoded by DDC or MetaCyc_280762_MONOMER.